YL31 (AGStecher/OMM12-Resource): PWY-8279
Organism: Flavonifractor plautii
55 reactions and 5 genes.

1. Butanoate:CoA ligase (AMP-forming) (rxn00873_c0), EC 6.2.1.2
   ATP + CoA + Butyrate → PPi + H+ + AMP + Butyryl-CoA  (cytosol)

2. (3R)-3-Hydroxybutanoyl-[acyl-carrier-protein] hydro-lyase (rxn05329_c0), EC 4.2.1.59, 4.2.1.58, 4.2.1.60, 4.2.1.61
   (R)-3-Hydroxybutanoyl-[acyl-carrier protein] → H2O + But-2-enoyl-[acyl-carrier protein]  (cytosol)

3. 3-hydroxyacyl-[acyl-carrier-protein] dehydratase (n-C4:0) (rxn07981_c0), EC 4.2.1.59, 4.2.1.58, 4.2.1.60, 4.2.1.61
   (R)-3-Hydroxyacyl-[acyl-carrier protein] ⇌ H2O + But-2-enoyl-[acyl-carrier protein]  (cytosol)

4. (3R)-3-Hydroxybutanoyl-[acyl-carrier-protein] hydro-lyase (rxn05330_c0), EC 2.3.1.85, 2.3.1.86
   D-3-Hydroxyhexanoyl-[acp] ⇌ H2O + (2E)-Hexenoyl-[acp]  (cytosol)
   Genes: QQR05409_1 or QQR05412_1

5. Hexanoyl-[acyl-carrier protein]:oxoacyl- and enoyl-reducing and thioester-hydrolysing) (rxn05357_c0), EC 2.3.1.86, 2.3.1.85
   H+ + NADPH + (2E)-Hexenoyl-[acp] → NADP + Hexanoyl-ACP  (cytosol)
   Genes: QQR05409_1 or QQR05411_1

6. hexanoyl-[acyl-carrier protein]:malonyl-[acyl-carrier-protein] C-acyltransferase (decarboxylating) (rxn05350_c0), EC 2.3.1.179, 2.3.1.41
   H+ + Hexanoyl-ACP + Malonyl-acyl-carrierprotein- → CO2 + 3-oxooctanoyl-acp + ACP  (cytosol)
   Genes: QQR05408_1 or QQR05409_1 or QQR05412_1

7. (3R)-3-Hydroxyoctanoyl-[acyl-carrier-protein]:NADP+ oxidoreductase (rxn05341_c0), EC 2.3.1.85, 2.3.1.86
   NADP + (R)-3-Hydroxyoctanoyl-[acyl-carrier protein] ⇌ H+ + NADPH + 3-oxooctanoyl-acp  (cytosol)
   Genes: QQR05409_1 or QQR05412_1

8. (3R)-3-Hydroxypalmitoyl-[acyl-carrier-protein] hydro-lyase (rxn05332_c0), EC 2.3.1.85, 2.3.1.86
   R-3-hydroxypalmitoyl-acyl-carrierprotein- ⇌ H2O + (2E)-Hexadecenoyl-[acp]  (cytosol)
   Genes: QQR05409_1 or QQR05412_1

9. trans hexadecenoyl-[acp] reductase (NADPH, B-specific) (rxn08393_c0), EC 1.3.1.10, 1.3.1.104, 1.3.1.39
   H+ + NADPH + (2E)-Hexadecenoyl-[acp] ⇌ NADP + Palmitoyl-ACP  (cytosol)
   Genes: QQR05411_1

10. 3-oxoacyl-[acyl-carrier-protein] synthase (n-C18:0) (rxn08001_c0), EC 2.3.1.179, 2.3.1.41
   H+ + Malonyl-acyl-carrierprotein- + Palmitoyl-ACP → CO2 + ACP + 3-Oxooctadecanoyl-[acyl-carrier protein]  (cytosol)
   Genes: QQR05408_1

11. 3-oxoacyl-[acyl-carrier-protein] reductase (n-C18:0) (rxn07992_c0), EC 1.1.1.100
   H+ + NADPH + 3-Oxooctadecanoyl-[acyl-carrier protein] ⇌ NADP + R-3-Hydroxyoctadecanoyl-acyl-carrierprotein-  (cytosol)
   Genes: QQR05409_1

12. 3-hydroxyacyl-[acyl-carrier-protein] dehydratase (n-C18:0) (rxn07979_c0), EC 4.2.1.59, 4.2.1.58, 4.2.1.60, 4.2.1.61
   R-3-Hydroxyoctadecanoyl-acyl-carrierprotein- → H2O + trans-octadec-2-enoyl-[acyl-carrier protein]  (cytosol)

13. (3R)-3-Hydroxybutanoyl-[acyl-carrier-protein] hydro-lyase (rxn05334_c0), EC 2.3.1.85, 2.3.1.86
   (R)-3-Hydroxyoctanoyl-[acyl-carrier protein] → H2O + (2E)-Octenoyl-[acp]  (cytosol)
   Genes: QQR05409_1 or QQR05412_1

14. Octanoyl-[acyl-carrier protein]:malonyl-CoA C-acyltransferase(decarboxylating, oxoacyl- and enoyl-reducing and thioester-hydrolysing) (rxn05352_c0), EC 2.3.1.86, 2.3.1.85
   H+ + NADPH + (2E)-Octenoyl-[acp] → NADP + Octanoyl-ACP  (cytosol)
   Genes: QQR05409_1 or QQR05411_1

15. Octanoyl-[acyl-carrier protein]:malonyl-[acyl-carrier-protein] C-acyltransferase (decarboxylating) (rxn05343_c0), EC 2.3.1.179, 2.3.1.41
   H+ + Octanoyl-ACP + Malonyl-acyl-carrierprotein- → CO2 + 3-oxodecanoyl-acp + ACP  (cytosol)
   Genes: QQR05408_1 or QQR05409_1 or QQR05412_1

16. (3R)-3-Hydroxydecanoyl-[acyl-carrier-protein]:NADP+ oxidoreductase (rxn05338_c0), EC 2.3.1.85, 2.3.1.86
   H+ + NADPH + 3-oxodecanoyl-acp → NADP + (R)-3-Hydroxydecanoyl-[acyl-carrier protein]  (cytosol)
   Genes: QQR05409_1 or QQR05412_1

17. (3R)-3-Hydroxybutanoyl-[acyl-carrier-protein] hydro-lyase (rxn05333_c0), EC 2.3.1.85, 2.3.1.86
   (R)-3-Hydroxydecanoyl-[acyl-carrier protein] ⇌ H2O + (2E)-Decenoyl-[acp]  (cytosol)
   Genes: QQR05409_1 or QQR05412_1

18. fatty-acyl-ACP hydrolase (rxn08438_c0), EC 3.1.2.14
   H2O + Octanoyl-ACP → H+ + ACP + octanoate  (cytosol)

19. (3R)-3-Hydroxypalmitoyl-[acyl-carrier-protein] hydro-lyase (rxn05335_c0), EC 2.3.1.85, 2.3.1.86
   HMA ⇌ H2O + (2E)-Tetradecenoyl-[acp]  (cytosol)
   Genes: QQR05409_1 or QQR05412_1

20. (3R)-3-Hydroxypalmitoyl-[acyl-carrier-protein]:NADP+ oxidoreductase (rxn05336_c0), EC 2.3.1.85, 2.3.1.86
   NADP + R-3-hydroxypalmitoyl-acyl-carrierprotein- ⇌ H+ + NADPH + 3-oxohexadecanoyl-acp  (cytosol)
   Genes: QQR05409_1 or QQR05412_1

21. (3R)-3-Hydroxyhexanoyl-[acyl-carrier-protein]:NADP+ oxidoreductase (rxn05337_c0), EC 2.3.1.85, 2.3.1.86
   NADP + D-3-Hydroxyhexanoyl-[acp] ⇌ H+ + NADPH + 3-Oxohexanoyl-[acp]  (cytosol)
   Genes: QQR05409_1 or QQR05412_1

22. (3R)-3-Hydroxybutanoyl-[acyl-carrier protein]:NADP+ oxidoreductase (rxn05339_c0), EC 2.3.1.85, 2.3.1.86
   NADP + (R)-3-Hydroxybutanoyl-[acyl-carrier protein] ⇌ H+ + NADPH + Acetoacetyl-ACP  (cytosol)
   Genes: QQR05409_1 or QQR05412_1

23. (3R)-3-Hydroxydodecanoyl-[acyl-carrier-protein]:NADP+ oxidoreductase (rxn05340_c0), EC 2.3.1.85, 2.3.1.86
   NADP + D-3-Hydroxydodecanoyl-[acp] ⇌ H+ + NADPH + 3-oxododecanoyl-acp  (cytosol)
   Genes: QQR05409_1 or QQR05412_1

24. (3R)-3-Hydroxytetradecanoyl-[acyl-carrier-protein]:NADP+ oxidoreductase (rxn05342_c0), EC 2.3.1.85, 2.3.1.86
   NADP + HMA ⇌ H+ + NADPH + 3-oxotetradecanoyl-acp  (cytosol)
   Genes: QQR05409_1 or QQR05412_1

25. Tetradecanoyl-[acyl-carrier protein]:malonyl-[acyl-carrier-protein] C-acyltransferase (decarboxylating) (rxn05344_c0), EC 2.3.1.179, 2.3.1.41
   H+ + Myristoyl-ACP + Malonyl-acyl-carrierprotein- → CO2 + 3-oxohexadecanoyl-acp + ACP  (cytosol)
   Genes: QQR05408_1 or QQR05409_1 or QQR05412_1

26. butyryl-[acyl-carrier protein]:malonyl-[acyl-carrier-protein] C-acyltransferase (decarboxylating) (rxn05346_c0), EC 2.3.1.179, 2.3.1.41
   H+ + Butyryl-ACP + Malonyl-acyl-carrierprotein- → CO2 + 3-Oxohexanoyl-[acp] + ACP  (cytosol)
   Genes: QQR05408_1 or QQR05409_1 or QQR05412_1

27. Decanoyl-[acyl-carrier protein]:malonyl-[acyl-carrier-protein] C-acyltransferase (decarboxylating) (rxn05348_c0), EC 2.3.1.179, 2.3.1.41
   H+ + Decanoyl-ACP + Malonyl-acyl-carrierprotein- → CO2 + 3-oxododecanoyl-acp + ACP  (cytosol)
   Genes: QQR05408_1 or QQR05409_1 or QQR05412_1

28. Dodecanoyl-[acyl-carrier protein]: malonyl-CoA C-acyltransferase(decarboxylating, oxoacyl- and enoyl-reducing and thioester-hydrolysing) (rxn05355_c0), EC 2.3.1.86, 2.3.1.85
   H+ + NADPH + (2E)-Dodecenoyl-[acp] → NADP + Dodecanoyl-ACP  (cytosol)
   Genes: QQR05409_1 or QQR05411_1

29. dodecanoyl-[acyl-carrier-protein]:malonyl-[acyl-carrier-protein] C-acyltransferase (decarboxylating) (rxn05345_c0), EC 2.3.1.179, 2.3.1.41
   H+ + Dodecanoyl-ACP + Malonyl-acyl-carrierprotein- → CO2 + 3-oxotetradecanoyl-acp + ACP  (cytosol)
   Genes: QQR05408_1 or QQR05409_1 or QQR05412_1

30. Dodecanoyl-[acyl-carrier-protein] hydrolase (rxn06556_c0), EC 3.1.2.21
   H2O + Dodecanoyl-ACP → H+ + ACP + ddca  (cytosol)
   Genes: QQR06580_1

31. Acyl-[acyl-carrier protein]:NADP+ oxidoreductase (A-specific) (rxn05995_c0), EC 1.3.1.10, 1.3.1.104, 1.3.1.39
   H+ + NADPH + trans-2,3-Dehydroacyl-[acyl-carrier protein] → NADP + Acyl-[acyl-carrier protein]  (cytosol)
   Genes: QQR05411_1

32. (3R)-3-Hydroxypalmitoyl-[acyl-carrier protein] hydro-lyase (rxn06698_c0), EC 4.2.1.59, 4.2.1.58, 4.2.1.60, 4.2.1.61
   R-3-hydroxypalmitoyl-acyl-carrierprotein- ⇌ H2O + 2-Hexadecenoyl-[acyl-carrier protein]  (cytosol)

33. 3-oxoacyl-[acyl-carrier-protein] synthase (n-C12:1) (rxn07997_c0), EC 2.3.1.179, 2.3.1.41
   H+ + Malonyl-acyl-carrierprotein- + cis-dec-3-enoyl-[acyl-carrier protein] → CO2 + ACP + 3-oxo-cis-dodec-5-enoyl-[acyl-carrier protein]  (cytosol)
   Genes: QQR05408_1

34. 3-oxoacyl-[acyl-carrier-protein] reductase (n-C12:1) (rxn07987_c0), EC 1.1.1.100
   H+ + NADPH + 3-oxo-cis-dodec-5-enoyl-[acyl-carrier protein] ⇌ NADP + (R)-3-hydroxy-cis-dodec-5-enoyl-[acyl-carrier protein]  (cytosol)
   Genes: QQR05409_1

35. 3-hydroxyacyl-[acyl-carrier-protein] dehydratase (n-C12:1) (rxn07976_c0), EC 4.2.1.59, 4.2.1.58, 4.2.1.60, 4.2.1.61
   (R)-3-hydroxy-cis-dodec-5-enoyl-[acyl-carrier protein] → H2O + trans-3-cis-5-dodecenoyl-[acyl-carrier protein]  (cytosol)

36. 3-oxoacyl-[acyl-carrier-protein] synthase (n-C14:1) (rxn07998_c0), EC 2.3.1.179, 2.3.1.41
   H+ + Malonyl-acyl-carrierprotein- + cis-dodec-5-enoyl-[acyl-carrier protein] → CO2 + ACP + 3-oxo-cis-myristol-7-eoyl-[acyl-carrier protein]  (cytosol)
   Genes: QQR05408_1

37. 3-oxoacyl-[acyl-carrier-protein] reductase (n-C14:1) (rxn07989_c0), EC 1.1.1.100
   H+ + NADPH + 3-oxo-cis-myristol-7-eoyl-[acyl-carrier protein] ⇌ NADP + (R)-3-hydroxy-cis-myristol-7-eoyl-[acyl-carrier protein]  (cytosol)
   Genes: QQR05409_1

38. 3-hydroxyacyl-[acyl-carrier-protein] dehydratase (n-C14:1) (rxn07977_c0), EC 4.2.1.59, 4.2.1.58, 4.2.1.60, 4.2.1.61
   (R)-3-hydroxy-cis-myristol-7-eoyl-[acyl-carrier protein] → H2O + trans-3-cis-7-myristoleoyl-[acyl-carrier protein]  (cytosol)

39. 3-oxoacyl-[acyl-carrier-protein] synthase (n-C16:1) (rxn08000_c0), EC 2.3.1.179, 2.3.1.41
   H+ + Malonyl-acyl-carrierprotein- + Tetradecenoyl-ACP → CO2 + ACP + 3-oxo-cis-palm-9-eoyl-[acyl-carrier protein]  (cytosol)
   Genes: QQR05408_1

40. 3-oxoacyl-[acyl-carrier-protein] reductase (n-C16:1) (rxn07991_c0), EC 1.1.1.100
   H+ + NADPH + 3-oxo-cis-palm-9-eoyl-[acyl-carrier protein] ⇌ NADP + (R)-3-hydroxy-cis-palm-9-eoyl-[acyl-carrier protein]  (cytosol)
   Genes: QQR05409_1

41. 3-hydroxyacyl-[acyl-carrier-protein] dehydratase (n-C16:1) (rxn07978_c0), EC 4.2.1.59, 4.2.1.58, 4.2.1.60, 4.2.1.61
   (R)-3-hydroxy-cis-palm-9-eoyl-[acyl-carrier protein] → H2O + trans-3-cis-9-palmitoleoyl-[acyl-carrier protein]  (cytosol)

42. 3-oxoacyl-[acyl-carrier-protein] synthase (n-C18:1) (rxn08002_c0), EC 2.3.1.179, 2.3.1.41
   H+ + Malonyl-acyl-carrierprotein- + Hexadecenoyl-ACP → CO2 + ACP + 3-oxo-cis-vacc-11-enoyl-[acyl-carrier protein]  (cytosol)
   Genes: QQR05408_1

43. 3-oxoacyl-[acyl-carrier-protein] reductase (n-C18:1) (rxn07993_c0), EC 1.1.1.100
   H+ + NADPH + 3-oxo-cis-vacc-11-enoyl-[acyl-carrier protein] ⇌ NADP + (R)-3-hydroxy-cis-vacc-11-enoyl-[acyl-carrier protein]  (cytosol)
   Genes: QQR05409_1

44. 3-hydroxyacyl-[acyl-carrier-protein] dehydratase (n-C18:1) (rxn07980_c0), EC 4.2.1.59, 4.2.1.58, 4.2.1.60, 4.2.1.61
   (R)-3-hydroxy-cis-vacc-11-enoyl-[acyl-carrier protein] → H2O + trans-3-cis-11-vacceoyl-[acyl-carrier protein]  (cytosol)

45. fatty-acyl-ACP hydrolase (rxn08433_c0), EC 3.1.2.14
   H2O + Decanoyl-ACP → H+ + ACP + Decanoate  (cytosol)

46. fatty-acyl-ACP hydrolase (rxn08434_c0), EC 3.1.2.14
   H2O + Myristoyl-ACP → H+ + ACP + Myristic acid  (cytosol)

47. fatty-acyl-ACP hydrolase (rxn09456_c0), EC 3.1.2.14
   H2O + Octadecanoyl-ACP → H+ + ACP + ocdca  (cytosol)

48. b-ketoacyl synthetase (Iso-C14:0) (rxn13667_c0), EC 2.3.1.179, 2.3.1.41
   12 H+ + 8 NADPH + 4 Malonyl-acyl-carrierprotein- + Iso-C6:0 ACP → 4 H2O + 4 CO2 + 8 NADP + 4 ACP + Iso-C14:0 ACP  (cytosol)
   Genes: QQR05408_1

49. b-ketoacyl synthetase (Iso-C15:0) (rxn13668_c0), EC 2.3.1.179, 2.3.1.41
   12 H+ + 8 NADPH + 4 Malonyl-acyl-carrierprotein- + Iso-C7:0 ACP → 4 H2O + 4 CO2 + 8 NADP + 4 ACP + iso-C15:0 ACP  (cytosol)
   Genes: QQR05408_1

50. b-ketoacyl synthetase (C15:0) (rxn13669_c0), EC 2.3.1.179, 2.3.1.41
   15 H+ + 10 NADPH + 5 Malonyl-acyl-carrierprotein- + Fatty Acid (n-C5:0 ACP) → 5 H2O + 5 CO2 + 10 NADP + 5 ACP + pentadecanoyl-ACP (n-C15:0ACP)  (cytosol)
   Genes: QQR05408_1

51. b-ketoacyl synthetase (Iso-C16:0) (rxn13671_c0), EC 2.3.1.179, 2.3.1.41
   15 H+ + 10 NADPH + 5 Malonyl-acyl-carrierprotein- + Iso-C6:0 ACP → 5 H2O + 5 CO2 + 10 NADP + 5 ACP + Iso-C16:0 ACP  (cytosol)
   Genes: QQR05408_1

52. b-ketoacyl synthetase (C17:0) (rxn13673_c0), EC 2.3.1.179, 2.3.1.41
   18 H+ + 12 NADPH + 6 Malonyl-acyl-carrierprotein- + Fatty Acid (n-C5:0 ACP) → 6 H2O + 6 CO2 + 12 NADP + 6 ACP + heptadecanoyl-ACP (n-C17:0ACP)  (cytosol)
   Genes: QQR05408_1

53. MALONYL-ACPDECARBOX-RXN (rxn27984_c0), EC 2.3.1.179, 2.3.1.41
   H+ + Malonyl-acyl-carrierprotein- → CO2 + Acetyl-ACP  (cytosol)
   Genes: QQR05408_1

54. Acyl-[acyl-carrier-protein]:malonyl-[acyl-carrier-protein] C-acyltransferase (decarboxylating) (rxn05347_c0), EC 2.3.1.179, 2.3.1.41
   H+ + Malonyl-acyl-carrierprotein- + Acetyl-ACP → CO2 + Acetoacetyl-ACP + ACP  (cytosol)
   Genes: QQR05408_1 or QQR05409_1 or QQR05412_1

55. RXN-9548 (rxn34724_c0), EC 3.1.2.14
   H2O + Stearoyl-[acyl-carrier protein] → H+ + ACP + ocdca  (cytosol)

Genes: QQR05409_1, QQR05412_1, QQR05408_1, QQR05411_1, QQR06580_1